382_genome (pavan-kumar-s/community_modelling): (R)- and (S)-3-hydroxybutanoate biosynthesis (engineered)
Organism: an organism or community that the file does not name
21 reactions and 7 genes.

1. Acetyl-CoA:acetyl-CoA C-acetyltransferase, EC 2.3.1.16, 2.3.1.9
   2 Acetyl-CoA ⇌ CoA + Acetoacetyl-CoA  (cytosol)
   Genes: NODE_1_2610242_2609082 or NODE_1_1004369_1003062 or NODE_1_875269_876447 or NODE_1_1499623_1498448
   KEGG R00238; MetaNetX MNXR95194

2. (S)-3-Hydroxybutanoyl-CoA:NAD+ oxidoreductase, EC 1.1.1.35
   NAD + (S)-3-Hydroxybutyryl-CoA ⇌ H+ + NADH + Acetoacetyl-CoA  (cytosol)
   Genes: NODE_1_2612441_2610255 or NODE_1_1003059_1000918
   KEGG R01975; MetaNetX MNXR100541

3. butanoyl-CoA:acetyl-CoA C-butanoyltransferase, EC 2.3.1.16, 2.3.1.9
   Acetyl-CoA + Butyryl-CoA ⇌ CoA + 3-Oxohexanoyl-CoA  (cytosol)
   Genes: NODE_1_2610242_2609082 or NODE_1_1004369_1003062 or NODE_1_875269_876444 or NODE_1_1499623_1498448
   KEGG R01177; MetaNetX MNXR95196

4. (S)-Hydroxyhexanoyl-CoA:NAD+ oxidoreductase, EC 1.1.1.35
   NAD + (S)-Hydroxyhexanoyl-CoA ⇌ H+ + NADH + 3-Oxohexanoyl-CoA  (cytosol)
   Genes: NODE_1_2612441_2610255 or NODE_1_1003059_1000918
   KEGG R04748; MetaNetX MNXR100543

5. (S)-3-Hydroxyhexadecanoyl-CoA:NAD+ oxidoreductase, EC 1.1.1.35
   NAD + (S)-3-Hydroxyhexadecanoyl-CoA ⇌ H+ + NADH + 3-Oxopalmitoyl-CoA  (cytosol)
   Genes: NODE_1_2612441_2610255 or NODE_1_1003059_1000918
   KEGG R04737; MetaNetX MNXR100548

6. (S)-3-Hydroxydodecanoyl-CoA:NAD+ oxidoreductase, EC 1.1.1.35
   NAD + (S)-3-Hydroxydodecanoyl-CoA ⇌ H+ + NADH + 3-Oxododecanoyl-CoA  (cytosol)
   Genes: NODE_1_2612441_2610255 or NODE_1_1003059_1000918
   KEGG R04741; MetaNetX MNXR100546

7. (S)-Hydroxydecanoyl-CoA:NAD+ oxidoreductase, EC 1.1.1.35
   NAD + (S)-Hydroxydecanoyl-CoA ⇌ H+ + NADH + 3-Oxodecanoyl-CoA  (cytosol)
   Genes: NODE_1_2612441_2610255 or NODE_1_1003059_1000918
   KEGG R04743; MetaNetX MNXR100545

8. (S)-Hydroxyoctanoyl-CoA:NAD+ oxidoreductase, EC 1.1.1.35
   NAD + (S)-Hydroxyoctanoyl-CoA ⇌ H+ + NADH + 3-Oxooctanoyl-CoA  (cytosol)
   Genes: NODE_1_2612441_2610255 or NODE_1_1003059_1000918
   KEGG R04745; MetaNetX MNXR100544

9. 3alpha,7alpha,24-trihydroxy-5beta-cholestanoyl-CoA:NAD+ oxidoreductase, EC 1.1.1.35
   NAD + 3alpha,7alpha,24-Trihydroxy-5beta-cholestanoyl-CoA ⇌ H+ + NADH + 3alpha,7alpha-Dihydroxy-5beta-24-oxocholestanoyl-CoA  (cytosol)
   Genes: NODE_1_2612441_2610255 or NODE_1_1003059_1000918
   KEGG R04810; MetaNetX MNXR109134

10. 3alpha,7alpha,12alpha,24-tetrahydroxy-5beta-cholestanoyl-CoA:NAD+ oxidoreductase, EC 1.1.1.35
   NAD + 3alpha,7alpha,12alpha,24-Tetrahydroxy-5beta-cholestanoyl-CoA ⇌ H+ + NADH + 3alpha,7alpha,12alpha-Trihydroxy-5beta-24-oxocholestanoyl-CoA  (cytosol)
   Genes: NODE_1_2612441_2610255 or NODE_1_1003059_1000918
   KEGG R04812; MetaNetX MNXR109136

11. 3alpha,7alpha,12alpha,24-tetrahydroxy-5beta-cholestanoyl-CoA:NAD+ oxidoreductase, EC 1.1.1.35
   NAD + (24R,25R)-3alpha,7alpha,12alpha,24-Tetrahydroxy-5beta-cholestan-26- oyl-CoA ⇌ H+ + NADH + 3alpha,7alpha,12alpha-Trihydroxy-5beta-24-oxocholestanoyl-CoA  (cytosol)
   Genes: NODE_1_2612441_2610255 or NODE_1_1003059_1000918

12. (3S)-3-Hydroxyacyl-CoA:NAD+ oxidoreductase, EC 1.1.1.35
   NAD + (Hydroxymethylphenyl)succinyl-CoA ⇌ H+ + NADH + Benzoylsuccinyl-CoA  (cytosol)
   Genes: NODE_1_2612441_2610255 or NODE_1_1003059_1000918
   KEGG R05575; MetaNetX MNXR109693

13. (S)-3-hydroxyacyl-CoA:NAD+ oxidoreductase, EC 1.1.1.35
   H+ + NADH + 3-Oxoadipyl-CoA → NAD + (3S)-3-Hydroxyadipyl-CoA  (cytosol)
   Genes: NODE_1_2612441_2610255 or NODE_1_1003059_1000918
   KEGG R06941; MetaNetX MNXR100555

14. (3S)-3-Hydroxyacyl-CoA:NAD+ oxidoreductase, EC 1.1.1.35
   NAD + (S)-3-Hydroxyacyl-CoA ⇌ H+ + NADH + 3-Oxoacyl-CoA  (cytosol)
   Genes: NODE_1_2612441_2610255 or NODE_1_1003059_1000918
   KEGG R01778; MetaNetX MNXR100551

15. (S)-3-Hydroxytetradecanoyl-CoA:NAD+ oxidoreductase, EC 1.1.1.35
   H+ + NADH + 3-Oxotetradecanoyl-CoA → NAD + (S)-3-Hydroxytetradecanoyl-CoA  (cytosol)
   Genes: NODE_1_2612441_2610255 or NODE_1_1003059_1000918
   KEGG R04739; MetaNetX MNXR100547

16. rxn07680, EC 1.1.1.35
   NAD + 3-Hydroxy-OPC8-CoA ⇌ H+ + NADH + 3-Oxo-OPC8-CoA  (cytosol)
   Genes: NODE_1_2612441_2610255 or NODE_1_1003059_1000918
   KEGG R07890; MetaNetX MNXR111473

17. rxn07684, EC 1.1.1.35
   NAD + 3-Hydroxy-OPC6-CoA ⇌ H+ + NADH + 3-Oxo-OPC6-CoA  (cytosol)
   Genes: NODE_1_2612441_2610255 or NODE_1_1003059_1000918
   KEGG R07894; MetaNetX MNXR111477

18. rxn07688, EC 1.1.1.35
   NAD + 3-Hydroxy-OPC4-CoA ⇌ H+ + NADH + 3-Oxo-OPC4-CoA  (cytosol)
   Genes: NODE_1_2612441_2610255 or NODE_1_1003059_1000918
   KEGG R07898; MetaNetX MNXR111481

19. 3-hydroxy-5-methylhex-4-enoyl-CoA:NAD+ oxidoreductase, EC 1.1.1.35
   NAD + 3-Hydroxy-5-methylhex-4-enoyl-CoA ⇌ H+ + NADH + 5-Methyl-3-oxo-4-hexenoyl-CoA  (cytosol)
   Genes: NODE_1_2612441_2610255 or NODE_1_1003059_1000918
   KEGG R08094; MetaNetX MNXR111673

20. 3-hydroxyacyl-CoA dehydrogenase (3-oxooctadecanoyl-CoA), EC 1.1.1.35
   NAD + (S)-3-Hydroxyoctadecanoyl-CoA → H+ + NADH + 3-Oxostearoyl-CoA  (cytosol)
   Genes: NODE_1_2612441_2610255 or NODE_1_1003059_1000918

21. 3-Hydroxy-2-methylpropanoate:NAD+ oxidoreductase, EC 1.1.1.35
   NAD + (2R)-3-hydroxy-2-methylpropanoate ⇌ H+ + NADH + (2S)-2-methyl-3-oxopropanoate  (cytosol)
   Genes: NODE_1_2612441_2610255 or NODE_1_1003059_1000918

Genes: NODE_1_2610242_2609082, NODE_1_1004369_1003062, NODE_1_875269_876447, NODE_1_1499623_1498448, NODE_1_875269_876444, NODE_1_2612441_2610255, NODE_1_1003059_1000918